One subsystem of Generated by homology with MetaCyc database (JunGeng/Microbiota-D3), a genome-scale metabolic model of Clostridium sp. HGF2: 7 reactions and 11 genes.

reaction | equation | compartment | EC | gene rule | PMID
2,3-bisphosphoglycerate-independent phosphoglycerate mutase;2,3-bisphosphoglycerate-dependent phosphoglycerate mutase;cofactor-independent phosphoglycerate mutase | 2-phospho-D-glycerate ⇌ 3-phospho-D-glycerate | system | 5.4.2.12 | WP_008816197.1 | -
enolase;phosphoglycerate enolase;phosphopyruvate hydratase | 2-phospho-D-glycerate ⇌ phosphoenolpyruvate + H2O | system | 4.2.1.11 | WP_002605972.1 | -
pyruvate kinase | ADP + phosphoenolpyruvate + H+ → ATP + pyruvate | system | 2.7.1.40 | WP_002608652.1 or WP_008817274.1 | -
transketolase;D-fructose 6-phosphate:D-glyceraldehyde-3-phosphate glycolaldehydetransferase | D-erythrose 4-phosphate + D-xylulose 5-phosphate ⇌ beta-D-fructofuranose 6-phosphate + D-glyceraldehyde 3-phosphate | system | 2.2.1.1 | WP_002608225.1 or WP_008816997.1 or WP_009270212.1 | -
transketolase;sedoheptulose-7-phosphate:D-glyceraldehyde-3-phosphate glycoaldehyde transferase | Sedoheptulose7-phosphate + D-glyceraldehyde 3-phosphate ⇌ ribose-5-phosphate + D-xylulose 5-phosphate | system | 2.2.1.1 | WP_002608225.1 or WP_008816997.1 or WP_009270212.1 | -
ribose-5-phosphate isomerase;ribose-5-phosphate isomerase A;ribose 5-phosphate isomerase | ribose-5-phosphate ⇌ D-ribulose 5-phosphate | system | 5.3.1.6 | WP_008818196.1 or WP_009588645.1 or WP_009588748.1 | -
ribulose-phosphate 3-epimerase;ribulose phosphate 3-epimerase;pentose-5-phosphate 3-epimerase | D-ribulose 5-phosphate ⇌ D-xylulose 5-phosphate | system | 5.1.3.1 | WP_009269395.1 | -

Genes: WP_008816197.1, WP_002608225.1, WP_008816997.1, WP_009270212.1, WP_002605972.1, WP_009269395.1, WP_008818196.1, WP_009588645.1, WP_009588748.1, WP_002608652.1, WP_008817274.1

Subsystem: Rubisco shunt